One subsystem of GEM_coregenes_L_fermentum__in_MRS (Wannesvb/2025_GEMS_syncom_vagina), a genome-scale metabolic model of an organism or community that the file does not name: 27 reactions and 7 genes.
The model file names no subsystems; reactions are grouped by the subsystem or pathway that their identifiers have in BiGG, VMH, KEGG or MetaCyc, so a group may be only a fragment of its pathway.

reaction | equation | compartment | EC | gene rule | PMID
3-cis-2-trans-enoyl-CoA isomerase | Tetradecenoyl-CoA (n-C14:1CoA) <-> Trans-Tetradec-2-enoyl-CoA | cytosol | 5.3.3.8 | GCF_024637935_1_ASM2463793v1_protein_faa_WP_257692784_1 | -
3-hydroxyacyl-CoA dehydratase (3-hydroxytetradecanoyl-CoA) | (S)-3-Hydroxytetradecanoyl-CoA <-> H2O + Trans-Tetradec-2-enoyl-CoA | cytosol | 4.2.1.17, 4.2.1.74 | GCF_024637935_1_ASM2463793v1_protein_faa_WP_257692784_1 | -
3-cis-2-trans-enoyl-CoA isomerase | Hexadecenoyl-CoA (n-C16:1CoA) <-> Trans-Hexadec-2-enoyl-CoA | cytosol | 5.3.3.8 | GCF_024637935_1_ASM2463793v1_protein_faa_WP_257692784_1 | -
3-hydroxyacyl-CoA dehydratase (3-hydroxyhexadecanoyl-CoA) | (S)-3-Hydroxyhexadecanoyl-CoA <-> H2O + Trans-Hexadec-2-enoyl-CoA | cytosol | 4.2.1.17, 4.2.1.74 | GCF_024637935_1_ASM2463793v1_protein_faa_WP_257692784_1 | -
3-cis-2-trans-enoyl-CoA isomerase | Octadecenoyl-CoA (n-C18:1CoA) <-> Trans-Octadec-2-enoyl-CoA | cytosol | 5.3.3.8 | GCF_024637935_1_ASM2463793v1_protein_faa_WP_257692784_1 | -
3-hydroxyacyl-CoA dehydratase (3-hydroxyoctadecanoyl-CoA) | (S)-3-Hydroxyoctadecanoyl-CoA <-> H2O + Trans-Octadec-2-enoyl-CoA | cytosol | 4.2.1.134, 4.2.1.17 | GCF_024637935_1_ASM2463793v1_protein_faa_WP_257692784_1 | -
3-hydroxyacyl-CoA dehydratase (3-hydroxydecanoyl-CoA) | (S)-3-Hydroxydecanoyl-CoA <-> Trans-Dec-2-enoyl-CoA + H2O | cytosol | 4.2.1.17, 4.2.1.74 | GCF_024637935_1_ASM2463793v1_protein_faa_WP_257692784_1 | -
3-hydroxyacyl-CoA dehydrogenase (3-oxotetradecanoyl-CoA) | (S)-3-Hydroxytetradecanoyl-CoA + NAD+ -> 3-Oxotetradecanoyl-CoA + H+ + NADH | cytosol | 1.1.1.211, 1.1.1.35 | GCF_024637935_1_ASM2463793v1_protein_faa_WP_257692784_1 | -
3-hydroxyacyl-CoA dehydrogenase (3-oxooctadecanoyl-CoA) | (S)-3-Hydroxyoctadecanoyl-CoA + NAD+ -> 3-Oxooctadecanoyl-CoA + H+ + NADH | cytosol | 1.1.1.35 | GCF_024637935_1_ASM2463793v1_protein_faa_WP_257692784_1 | -
Acetyl-CoA acyltransferase (hexadecanoyl-CoA), (r) | 3-Oxooctadecanoyl-CoA + CoA <-> Acetyl-CoA + Palmitoyl-CoA (n-C16:0CoA) | cytosol | - | - | -
Acetyl-CoA C-acetyltransferase | 2 Acetyl-CoA <-> Acetoacetyl-CoA + CoA | cytosol | 2.3.1.9 | GCF_014488995_1_ASM1448899v1_protein_faa_WP_021349464_1 | -
3-hydroxyacyl-CoA dehydrogenase (acetoacetyl-CoA) | Acetoacetyl-CoA + H+ + NADH <-> (S)-3-Hydroxybutanoyl-CoA + NAD+ | cytosol | 1.1.1.35 | - | -
3-hydroxyacyl-CoA dehydratase (3-hydroxybutanoyl-CoA) | (S)-3-Hydroxybutanoyl-CoA <-> Crotonoyl-CoA + H2O | cytosol | 4.2.1.150, 4.2.1.17, 4.2.1.55 | GCF_024637935_1_ASM2463793v1_protein_faa_WP_257692784_1 | -
3-hydroxyacyl-CoA dehydrogenase (acetoacetyl-CoA) | (S)-3-Hydroxybutanoyl-CoA + NAD+ -> Acetoacetyl-CoA + H+ + NADH | cytosol | 1.1.1.35 | GCF_024637935_1_ASM2463793v1_protein_faa_WP_257692784_1 | -
Acetyl-CoA C-acyltransferase (tetradecanoyl-CoA) (r) | Acetyl-CoA + Tetradecanoyl-CoA (n-C14:0CoA) <-> 3-Oxohexadecanoyl-CoA + CoA | cytosol | 2.3.1.155, 2.3.1.16, 2.3.1.9 | - | -
3-hydroxyacyl-CoA dehydrogenase (3-oxohexadecanoyl-CoA) | 3-Oxohexadecanoyl-CoA + H+ + NADH <-> (S)-3-Hydroxyhexadecanoyl-CoA + NAD+ | cytosol | 1.1.1.211, 1.1.1.35 | - | -
3-hydroxyacyl-CoA dehydrogenase (3-oxohexadecanoyl-CoA) | (S)-3-Hydroxyhexadecanoyl-CoA + NAD+ -> 3-Oxohexadecanoyl-CoA + H+ + NADH | cytosol | 1.1.1.211, 1.1.1.35 | GCF_024637935_1_ASM2463793v1_protein_faa_WP_257692784_1 | -
Acetyl-CoA carboxylase | Acetyl-CoA + ATP + Bicarbonate -> ADP + H+ + Malonyl CoA + Phosphate | cytosol | 6.4.1.2 | GCF_000010145_1_ASM1014v1_protein_faa_WP_004563306_1 or GCF_014488995_1_ASM1448899v1_protein_faa_WP_041812610_1 or (GCF_000010145_1_ASM1014v1_protein_faa_WP_004563306_1 and GCF_008802915_1_ASM880291v1_protein_faa_WP_003682558_1) or (GCF_000010145_1_ASM1014v1_protein_faa_WP_004563306_1 and GCF_004063515_1_ASM406351v1_protein_faa_WP_111523052_1 and GCF_008802915_1_ASM880291v1_protein_faa_WP_003682558_1) or (GCF_000010145_1_ASM1014v1_protein_faa_WP_004563306_1 and GCF_004063515_1_ASM406351v1_protein_faa_WP_111523052_1 and GCF_008802915_1_ASM880291v1_protein_faa_WP_003682558_1 and GCF_025191725_1_ASM2519172v1_protein_faa_WP_003682563_1) | -
3-hydroxyacyl-CoA dehydratase (3-hydroxyhexanoyl-CoA) | (S)-3-Hydroxyhexanoyl-CoA <-> H2O + Trans-Hex-2-enoyl-CoA | cytosol | 4.2.1.17, 4.2.1.74 | GCF_024637935_1_ASM2463793v1_protein_faa_WP_257692784_1 | -
3-hydroxyacyl-CoA dehydratase (3-hydroxyoctanoyl-CoA) | (S)-3-Hydroxyoctanoyl-CoA <-> H2O + Trans-Oct-2-enoyl-CoA | cytosol | 4.2.1.17, 4.2.1.74 | GCF_024637935_1_ASM2463793v1_protein_faa_WP_257692784_1 | -
3-hydroxyacyl-CoA dehydratase (3-hydroxydodecanoyl-CoA) | (S)-3-Hydroxydodecanoyl-CoA <-> Trans-Dodec-2-enoyl-CoA + H2O | cytosol | 4.2.1.17, 4.2.1.74 | GCF_024637935_1_ASM2463793v1_protein_faa_WP_257692784_1 | -
3-hydroxyacyl-CoA dehydrogenase (3-oxohexanoyl-CoA) | 3-Oxohexanoyl-CoA + H+ + NADH <-> (S)-3-Hydroxyhexanoyl-CoA + NAD+ | cytosol | 1.1.1.211, 1.1.1.35 | - | -
3-hydroxyacyl-CoA dehydrogenase (3-oxohexanoyl-CoA) | (S)-3-Hydroxyhexanoyl-CoA + NAD+ -> 3-Oxohexanoyl-CoA + H+ + NADH | cytosol | 1.1.1.211, 1.1.1.35 | GCF_024637935_1_ASM2463793v1_protein_faa_WP_257692784_1 | -
3-hydroxyacyl-CoA dehydrogenase (3-oxooctanoyl-CoA) | 3-Oxooctanoyl-CoA + H+ + NADH <-> (S)-3-Hydroxyoctanoyl-CoA + NAD+ | cytosol | 1.1.1.211, 1.1.1.35 | - | -
3-hydroxyacyl-CoA dehydrogenase (3-oxooctanoyl-CoA) | (S)-3-Hydroxyoctanoyl-CoA + NAD+ -> 3-Oxooctanoyl-CoA + H+ + NADH | cytosol | 1.1.1.211, 1.1.1.35 | GCF_024637935_1_ASM2463793v1_protein_faa_WP_257692784_1 | -
3-hydroxyacyl-CoA dehydrogenase (3-oxododecanoyl-CoA) | 3-Oxododecanoyl-CoA + H+ + NADH <-> (S)-3-Hydroxydodecanoyl-CoA + NAD+ | cytosol | 1.1.1.211, 1.1.1.35 | - | -
3-hydroxyacyl-CoA dehydrogenase (3-oxododecanoyl-CoA) | (S)-3-Hydroxydodecanoyl-CoA + NAD+ -> 3-Oxododecanoyl-CoA + H+ + NADH | cytosol | 1.1.1.211, 1.1.1.35 | GCF_024637935_1_ASM2463793v1_protein_faa_WP_257692784_1 | -

Subsystem: Membrane Lipid Metabolism